KBase model GCF_000827125.1: Valine, leucine and isoleucine biosynthesis
Organism: Geoalkalibacter subterraneus
8 reactions and 6 genes.
The model file names no subsystems; reactions are grouped by the subsystem or pathway that their identifiers have in BiGG, VMH, KEGG or MetaCyc, so a group may be only a fragment of its pathway.

reaction | equation | compartment | EC | gene rule | PMID
rxn00902_c0: acetyl-CoA:3-methyl-2-oxobutanoate C-acetyltransferase (thioester-hydrolysing, carboxymethyl-forming) | H2O + Acetyl-CoA + 3-Methyl-2-oxobutanoate → CoA + H+ + 2-Isopropylmalate | cytosol | 2.3.3.13, 4.1.3.12 | GSUB_RS10905 | -
rxn02789_c0: 2-Isopropylmalate hydro-lyase | 2-Isopropylmalate ⇌ H2O + 2-Isopropylmaleate | cytosol | 4.2.1.33 | GSUB_RS10895 or GSUB_RS10900 or (GSUB_RS10895 and GSUB_RS10900) | -
rxn02811_c0: 3-Isopropylmalate hydro-lyase | 3-Isopropylmalate ⇌ H2O + 2-Isopropylmaleate | cytosol | 4.2.1.33 | GSUB_RS10895 or GSUB_RS10900 or (GSUB_RS10895 and GSUB_RS10900) | -
rxn03436_c0: (S)-2-Aceto-2-hydroxybutanoate:NADP+ oxidoreductase (isomerizing) | 2-Aceto-2-hydroxybutanoate ⇌ (R)-3-Hydroxy-3-methyl-2-oxopentanoate | cytosol | 1.1.1.86, 5.4.99.3 | GSUB_RS10915 | -
rxn03435_c0: (R)-2,3-Dihydroxy-3-methylpentanoate:NADP+ oxidoreductase (isomerizing) | NADP + 2,3-Dihydroxy-3-methylvalerate ⇌ NADPH + H+ + (R)-3-Hydroxy-3-methyl-2-oxopentanoate | cytosol | 1.1.1.86 | GSUB_RS10915 | -
rxn03062_c0: 3-Isopropylmalate:NAD+ oxidoreductase | NAD + 3-Isopropylmalate ⇌ NADH + H+ + 2-isopropyl-3-oxosuccinate | cytosol | 1.1.1.85 | GSUB_RS10890 | -
rxn03437_c0: (R)-2,3-Dihydroxy-3-methylpentanoate hydro-lyase | 2,3-Dihydroxy-3-methylvalerate → H2O + 3MOP | cytosol | 4.2.1.9 | GSUB_RS10930 | -
rxn03068_c0: (R)-2,3-Dihydroxy-3-methylbutanoate:NADP+ oxidoreductase (isomerizing) | NADP + 2,3-Dihydroxy-isovalerate ⇌ NADPH + H+ + 2-Oxo-3-hydroxyisovalerate | cytosol | 1.1.1.86 | GSUB_RS10915 | -

Genes: GSUB_RS10905, GSUB_RS10915, GSUB_RS10895, GSUB_RS10900, GSUB_RS10890, GSUB_RS10930